One subsystem of EMBL GEMs Eubacterium eligens ATCC 27750, a genome-scale metabolic model of Eubacterium eligens ATCC 27750: 25 reactions and 19 genes.
The model file names no subsystems; reactions are grouped by the subsystem or pathway that their identifiers have in BiGG, VMH, KEGG or MetaCyc, so a group may be only a fragment of its pathway.

- N2-Acetyl-L-ornithine + H2O → Acetate + Ornithine in the cytosol. Acetylornithine deacetylase (EC 3.5.1.16), no gene assigned.
- Carbamoyl phosphate + Ornithine ⇌ L-Citrulline + H+ + Phosphate in the cytosol. Ornithine carbamoyltransferase (EC 2.1.3.3), encoded by argF [WP_012739901_1].
- L-Aspartate + ATP + L-Citrulline → AMP + N(omega)-(L-Arginino)succinate + H+ + Diphosphate in the cytosol. Argininosuccinate synthase (EC 6.3.4.5), encoded by EUBELI_RS02850 [WP_012738841_1].
- N(omega)-(L-Arginino)succinate ⇌ L-Arginine + Fumarate in the cytosol. Argininosuccinate lyase (EC 4.3.2.1), encoded by argH [WP_012739450_1].
- L-Arginine + H+ → Agmatine + CO2 in the cytosol. Arginine decarboxylase (EC 4.1.1.19), encoded by EUBELI_RS00125 [WP_012738298_1] or EUBELI_RS06905 [WP_012739654_1].
- Agmatine + H2O → Putrescine + Urea in the cytosol. Agmatinase (EC 3.5.3.11), no gene assigned.
- 2-Oxoglutarate + Putrescine → 4-Aminobutanal + L-Glutamate in the cytosol. Putrescine Transaminase (EC 2.6.1.82), no gene assigned.
- 4-Aminobutanal + H2O + NAD+ → 4-Aminobutanoate + 2 H+ + NADH in the cytosol. Aminobutyraldehyde dehydrogenase (EC 1.2.1.3), encoded by EUBELI_RS02065 [WP_041687921_1].
- 4-Aminobutanoate + 2-Oxoglutarate → L-Glutamate + Succinic semialdehyde in the cytosol. 4-aminobutyrate transaminase (EC 2.6.1.19), encoded by hemL [WP_012738990_1].
- Acetyl-CoA + L-Glutamate → N-Acetyl-L-glutamate + CoA + H+ in the cytosol. N-acetylglutamate synthase (EC 2.3.1.1), encoded by argJ [WP_012738843_1].
- N-Acetyl-L-glutamate + ATP → N-Acetyl-L-glutamyl 5-phosphate + ADP in the cytosol. Acetylglutamate kinase (EC 2.7.2.8), encoded by argB [WP_041688480_1].
- N-Acetyl-L-glutamate 5-semialdehyde + NADP+ + Phosphate ⇌ N-Acetyl-L-glutamyl 5-phosphate + H+ + NADPH in the cytosol. N-acetyl-g-glutamyl-phosphate reductase (EC 1.2.1.38), encoded by argC [WP_012738842_1].
- N2-Acetyl-L-ornithine + 2-Oxoglutarate ⇌ N-Acetyl-L-glutamate 5-semialdehyde + L-Glutamate in the cytosol. Acetylornithine transaminase (EC 2.6.1.11), encoded by EUBELI_RS02870 [WP_041687978_1].
- ATP + L-Glutamate → ADP + L-Glutamate 5-phosphate in the cytosol. Glutamate 5-kinase (EC 2.7.2.11), encoded by proB [WP_012739219_1].
- L-Glutamate 5-phosphate + H+ + NADPH → L-Glutamate 5-semialdehyde + NADP+ + Phosphate in the cytosol. Glutamate-5-semialdehyde dehydrogenase (EC 1.2.1.41), encoded by EUBELI_RS04760 [WP_012739223_1].
- L-Glutamate 5-semialdehyde → 1-Pyrroline-5-carboxylate + H+ + H2O in the cytosol. L-glutamate 5-semialdehyde dehydratase (spontaneous), spontaneous (no gene).
- 1-Pyrroline-5-carboxylate + 2 H+ + NADPH → NADP+ + L-Proline in the cytosol. Pyrroline-5-carboxylate reductase (EC 1.5.1.2), encoded by proC [WP_012739352_1].
- 1-Pyrroline-5-carboxylate + 2 H+ + NADH → NAD+ + L-Proline in the cytosol. Pyrroline-5-carboxylate reductase(nadh) (EC 1.5.99.8), encoded by proC [WP_012739352_1].
- H2O + NAD+ + Succinic semialdehyde → 2 H+ + NADH + Succinate in the cytosol. Succinate-semialdehyde dehydrogenase (NAD) (EC 1.2.1.24), encoded by garR [WP_012739494_1].
- S-Adenosylmethioninamine + Putrescine → 5-Methylthioadenosine + H+ + Spermidine in the cytosol. Spermidine synthase (EC 2.5.1.16), encoded by speE [WP_012739653_1].
- 5-Methylthioadenosine + H2O → 5-Methylthio-D-ribose + Adenine in the cytosol. Methylthioadenosine nucleosidase (EC 3.2.2.9), encoded by EUBELI_RS00280 [WP_012738330_1].
- H+ + Ornithine → CO2 + Putrescine in the cytosol. Ornithine Decarboxylase (EC 4.1.1.17), encoded by EUBELI_RS00125 [WP_012738298_1] or EUBELI_RS06905 [WP_012739654_1].
- 2-Oxoglutarate + Ornithine → L-Glutamate + L-Glutamate 5-semialdehyde in the cytosol. Ornithine transaminase (EC 2.6.1.13), encoded by EUBELI_RS02870 [WP_041687978_1].
- S-Adenosyl-L-methionine + H+ → S-Adenosylmethioninamine + CO2 in the cytosol. Adenosylmethionine decarboxylase (EC 4.1.1.50), no gene assigned.
- 2 ATP + L-Glutamine + H2O + Bicarbonate → 2 ADP + Carbamoyl phosphate + L-Glutamate + 2 H+ + Phosphate in the cytosol. Carbamoyl-phosphate synthase (glutamine-hydrolysing) (EC 6.3.5.5), encoded by carB [WP_012740683_1] and EUBELI_RS12245 [WP_012740684_1].

Genes: hemL, EUBELI_RS02065, argB, argJ, EUBELI_RS02870, argC, EUBELI_RS00125, EUBELI_RS06905, argH, EUBELI_RS02850, carB, EUBELI_RS12245, EUBELI_RS04760, proB, EUBELI_RS00280, argF, proC, speE, garR

Subsystem: Arginine and proline metabolism